Cyanoamino acid metabolism in Clostridioides difficile 630
Subsystem of iCdJ794_metdraw (csbl/Jenior_CdifficileGENRE_2021), a genome-scale metabolic model of Clostridioides difficile 630. It holds 3 reactions and 6 genes.
The model file names no subsystems; reactions are grouped by the subsystem or pathway that their identifiers have in BiGG, VMH, KEGG or MetaCyc, so a group may be only a fragment of its pathway.

1. (5-Glutamyl)-peptide:amino-acid 5-glutamyltransferase (rxn02791_c), EC 2.3.2.2
   L-Glutamate + L-3-Cyanoalanine <=> H2O + gamma-Glutamyl-beta-cyanoalanine  (cytosol)
   Genes: 272563.8.peg.1610

2. formamide hydro-lyase (cyanide-forming) (rxn01023_c), EC 2.7.1.59, 4.2.1.66, 5.1.3.8
   Formamide <=> H2O + HCN  (cytosol)
   Genes: 272563.8.peg.3000 or 272563.8.peg.3001 or 272563.8.peg.3146 or 272563.8.peg.3147

3. (Z)-phenylacetaldehyde-oxime hydro-lyase (rxn07454_c), EC 4.99.1.7
   (Z)-Phenylacetaldehyde oxime <=> Benzyl cyanide + H2O  (cytosol)
   Genes: 272563.8.peg.3628

Genes: 272563.8.peg.1610, 272563.8.peg.3000, 272563.8.peg.3001, 272563.8.peg.3146, 272563.8.peg.3147, 272563.8.peg.3628